A KEGG organism pathway
Organism: Proteus mirabilis CYPV1 (Prokaryotes > Bacteria > Enterobacteria > Proteus)
Derived from the reference map by orthology, which does not show that the pathway is active here.
Only part of this genome's gene assignments is listed here.

## Reactions
- L-Tyrosine => L-Tyrosyl-tRNA(Tyr). ATP + L-Tyrosine + tRNA(Tyr) <=> AMP + Diphosphate + L-Tyrosyl-tRNA(Tyr) (R02918, EC 6.1.1.1). Catalysed by tyrosyl-tRNA synthetase: AOB99_08860.
- L-Alanine => L-Alanyl-tRNA. ATP + L-Alanine + tRNA(Ala) <=> AMP + Diphosphate + L-Alanyl-tRNA (R03038, EC 6.1.1.7). Catalysed by alanyl-tRNA synthetase: AOB99_04600.
- L-Arginine => L-Arginyl-tRNA(Arg). ATP + L-Arginine + tRNA(Arg) <=> AMP + Diphosphate + L-Arginyl-tRNA(Arg) (R03646, EC 6.1.1.19). Catalysed by arginyl-tRNA synthetase: AOB99_07535.
- L-Asparagine => L-Asparaginyl-tRNA(Asn). ATP + L-Asparagine + tRNA(Asn) <=> AMP + Diphosphate + L-Asparaginyl-tRNA(Asn) (R03648, EC 6.1.1.22). Catalysed by asparaginyl-tRNA synthetase: AOB99_06270.
- L-Cysteine => L-Cysteinyl-tRNA(Cys). ATP + L-Cysteine + tRNA(Cys) <=> AMP + Diphosphate + L-Cysteinyl-tRNA(Cys) (R03650, EC 6.1.1.16). Catalysed by cysteinyl-tRNA synthetase: cysS (AOB99_12725).
- L-Glutamine => Glutaminyl-tRNA. ATP + L-Glutamine + tRNA(Gln) <=> AMP + Diphosphate + Glutaminyl-tRNA (R03652, EC 6.1.1.18). Catalysed by glutaminyl-tRNA synthetase: AOB99_05080.
- Glycine => Glycyl-tRNA(Gly). ATP + Glycine + tRNA(Gly) <=> AMP + Diphosphate + Glycyl-tRNA(Gly) (R03654, EC 6.1.1.14). Catalysed by glycyl-tRNA synthetase alpha chain: AOB99_15515; glycyl-tRNA synthetase beta chain: glyS (AOB99_15520).
- L-Histidine => L-Histidyl-tRNA(His). ATP + L-Histidine + tRNA(His) <=> AMP + Diphosphate + L-Histidyl-tRNA(His) (R03655, EC 6.1.1.21). Catalysed by histidyl-tRNA synthetase: hisS (AOB99_11285).
- L-Isoleucine => L-Isoleucyl-tRNA(Ile). ATP + L-Isoleucine + tRNA(Ile) <=> AMP + Diphosphate + L-Isoleucyl-tRNA(Ile) (R03656, EC 6.1.1.5). Catalysed by isoleucyl-tRNA synthetase: ileS (AOB99_02940).
- L-Leucine => L-Leucyl-tRNA. ATP + L-Leucine + tRNA(Leu) <=> AMP + Diphosphate + L-Leucyl-tRNA (R03657, EC 6.1.1.4). Catalysed by leucyl-tRNA synthetase: leuS (AOB99_04930).
- L-Lysine => L-Lysyl-tRNA. ATP + L-Lysine + tRNA(Lys) <=> AMP + Diphosphate + L-Lysyl-tRNA (R03658, EC 6.1.1.6). Catalysed by lysyl-tRNA synthetase, class II: lysS (AOB99_11870).
- L-Methionine => L-Methionyl-tRNA. ATP + L-Methionine + tRNA(Met) <=> AMP + Diphosphate + L-Methionyl-tRNA (R03659, EC 6.1.1.10). Catalysed by methionyl-tRNA synthetase: metG (AOB99_05625).
- L-Methionyl-tRNA + 10-Formyltetrahydrofolate <=> Tetrahydrofolate + N-Formylmethionyl-tRNA (R03940, EC 2.1.2.9). Catalysed by methionyl-tRNA formyltransferase: fmt (AOB99_00830).
- L-Phenylalanine => L-Phenylalanyl-tRNA(Phe). ATP + L-Phenylalanine + tRNA(Phe) <=> AMP + Diphosphate + L-Phenylalanyl-tRNA(Phe) (R03660, EC 6.1.1.20). Catalysed by phenylalanyl-tRNA synthetase alpha chain: AOB99_07240; phenylalanyl-tRNA synthetase beta chain: pheT (AOB99_07245).
- L-Proline => L-Prolyl-tRNA(Pro). ATP + L-Proline + tRNA(Pro) <=> AMP + Diphosphate + L-Prolyl-tRNA(Pro) (R03661, EC 6.1.1.15). Catalysed by prolyl-tRNA synthetase: AOB99_13260.
- L-Serine => L-Seryl-tRNA(Ser). ATP + L-Serine + tRNA(Ser) <=> AMP + Diphosphate + L-Seryl-tRNA(Ser) (R03662, EC 6.1.1.11). Catalysed by seryl-tRNA synthetase: AOB99_05895.
- L-Threonine => L-Threonyl-tRNA(Thr). ATP + L-Threonine + tRNA(Thr) <=> AMP + Diphosphate + L-Threonyl-tRNA(Thr) (R03663, EC 6.1.1.3). Catalysed by threonyl-tRNA synthetase: thrS (AOB99_07220).
- L-Tryptophan => L-Tryptophanyl-tRNA(Trp). ATP + L-Tryptophan + tRNA(Trp) <=> AMP + Diphosphate + L-Tryptophanyl-tRNA(Trp) (R03664, EC 6.1.1.2). Catalysed by tryptophanyl-tRNA synthetase: AOB99_10610, AOB99_16635.
- L-Valine => L-Valyl-tRNA(Val). ATP + L-Valine + tRNA(Val) <=> AMP + Diphosphate + L-Valyl-tRNA(Val) (R03665, EC 6.1.1.9). Catalysed by valyl-tRNA synthetase: AOB99_01755.
- L-Aspartate => L-Aspartyl-tRNA(Asp). tRNA(Asp) + L-Aspartate + ATP <=> L-Aspartyl-tRNA(Asp) + Diphosphate + AMP (R05577, EC 6.1.1.12). Catalysed by aspartyl-tRNA synthetase: AOB99_07575.
- L-Glutamate => L-Glutamyl-tRNA(Glu). tRNA(Glu) + L-Glutamate + ATP <=> L-Glutamyl-tRNA(Glu) + Diphosphate + AMP (R05578, EC 6.1.1.17). Catalysed by glutamyl-tRNA synthetase: gltX (AOB99_11145).
- L-Serine => L-Seryl-tRNA(Sec). ATP + L-Serine + tRNA(Sec) <=> AMP + Diphosphate + L-Seryl-tRNA(Sec) (R08218, EC 6.1.1.11). Catalysed by seryl-tRNA synthetase: AOB99_05895.
- L-Seryl-tRNA(Sec) => L-Selenocysteinyl-tRNA(Sec). L-Seryl-tRNA(Sec) + Selenophosphoric acid <=> L-Selenocysteinyl-tRNA(Sec) + Orthophosphate (R08219, EC 2.9.1.1). Catalysed by L-seryl-tRNA(Ser) seleniumtransferase: AOB99_17005.

## Other genes on the map
- AOB99_00640: tRNA-Tyr [K14236]

This pathway is Aminoacyl-tRNA biosynthesis - Proteus mirabilis CYPV1.
KEGG pathway pvl00970
Class: Genetic Information Processing > Translation
